L-ascorbate biosynthesis in an organism or community that the file does not name
Subsystem of new_model_v3 (LewisLabUCSD/celegans_reconciliation), a genome-scale metabolic model of an organism or community that the file does not name. It holds 3 reactions.

1. GLNLASE_c, EC 3.1.1.17
   H2O + L-gulono-1,4-lactone ⇌ H+ + L-Gulonate  (cytosol)

2. L-gulonolactone oxidase, EC 1.1.3.8
   O2 + L-gulono-1,4-lactone → Hydrogen peroxide + L-xylo-hexulonolactone  (cytosol)

3. RXN3DJ_13_c
   L-xylo-hexulonolactone → 2 H+ + L-Ascorbate  (cytosol)
   Note: Spontaneous reaction